One subsystem of Model Exported from COBRA Toolbox (hongzhonglu/yeast_GEM_multi_omics_analysis), a genome-scale metabolic model of Saccharomyces cerevisiae S288C: 21 reactions and 26 genes.

1. 5'-methylthioadenosine phosphorylase
   5'-S-methyl-5'-thioadenosine + phosphate → adenine + S-methyl-5-thio-alpha-D-ribose 1-phosphate  (cytoplasm)
   Genes: MEU1

2. 5-methylthioribose-1-phosphate isomerase
   S-methyl-5-thio-alpha-D-ribose 1-phosphate ⇌ S-methyl-5-thio-D-ribulose 1-phosphate  (cytoplasm)
   Genes: MRI1

3. 5-methylthio-5-deoxy-D-ribulose 1-phosphate dehydratase
   S-methyl-5-thio-D-ribulose 1-phosphate → 5-(methylsulfanyl)-2,3-dioxopentyl phosphate + H2O  (cytoplasm)
   Genes: MDE1
   Note: MetaNetX ID curated (PR #220)

4. 2,3-diketo-5-methylthio-1-phosphopentane degradation reaction
   5-(methylsulfanyl)-2,3-dioxopentyl phosphate + 3 H2O → 4-methylthio-2-oxobutanoate + formate + 6 H+ + phosphate  (cytoplasm)
   Genes: UTR4 and ADI1

5. 2-keto-4-methylthiobutyrate transamination
   4-methylthio-2-oxobutanoate + L-glutamate → 2-oxoglutarate + L-methionine  (cytoplasm)
   Genes: BAT1 or BAT2 or ARO8 or ARO9

6. 2-aminobutanoate:2-oxoglutarate aminotransferase
   2-oxobutanoate + L-glutamate ⇌ 2-oxoglutarate + 2-aminobutanoate  (cytoplasm)
   Note: added after the Biolog update (PR #149); 2-aminobutanoate_N Source

7. methionine adenosyltransferase
   ATP + H2O + L-methionine → diphosphate + phosphate + S-adenosyl-L-methionine  (cytoplasm)
   Genes: SAM2 or SAM1

8. homocysteine S-methyltransferase
   L-homocysteine + S-adenosyl-L-methionine → H+ + L-methionine + S-adenosyl-L-homocysteine  (cytoplasm)
   Genes: MHT1 or SAM4

9. L-methionine:oxidized-thioredoxin S-oxidoreductase
   H2O + L-methionine + TRX1 disulphide ⇌ H+ + TRX1 + L-Methionine S-oxide  (cytoplasm)
   Genes: YKL069W
   Note: added after new annotation (PR #142) | model.S(601,3569) curated (PR #222)

10. N-Acyl-Aliphatic-L-Amino Acid Amidohydrolase
   H2O + N(alpha)-acetyl-L-methionine ⇌ acetate + L-methionine  (cytoplasm)
   Note: added after the Biolog update (PR #149); N(alpha)-acetyl-L-methionine_S Source

11. adenosylhomocysteinase
   H2O + S-adenosyl-L-homocysteine → adenosine + L-homocysteine  (cytoplasm)
   Genes: SAH1

12. methionine synthase
   5-methyltetrahydrofolate + L-homocysteine → L-methionine + THF  (cytoplasm)
   Genes: MET6
   Note: model.S(601,584) curated (PR #222)

13. Iron sulfur cluster assembly protein 2, mitochondrial (Iron sulfur cluster scaffold protein 2)
   S-sulfanyl-[L-cysteine desulfurase] + [disordered-form [Fe-S] cluster scaffold protein] → S-sulfanyl-[cysteine desulfurase]-[disordered-form scaffold protein] complex  (cytoplasm)
   Genes: ISU2 or ISU1
   Note: added after new annotation (PR #142)

14. 3-Sulfino-L-alanine 4-carboxy-lyase
   H2O + 3-sulfino-L-alanine → H+ + L-alanine + sulphite  (cytoplasm)

15. Amino-Acid N-Acetyltransferase
   coenzyme A + H+ + N-acetyl-L-cysteine ⇌ acetyl-CoA + L-cysteine  (cytoplasm)

16. homoserine O-trans-acetylase
   acetyl-CoA + L-homoserine → coenzyme A + O-acetyl-L-homoserine  (cytoplasm)
   Genes: MET2

17. O-acetylhomoserine (thiol)-lyase
   hydrogen sulfide + O-acetyl-L-homoserine → acetate + L-homocysteine  (cytoplasm)
   Genes: MET17
   Note: model.S(601,655) curated (PR #222)

18. serine O-acetyltransferase
   acetyl-CoA + L-serine → coenzyme A + O-acetyl-L-serine  (cytoplasm)
   Genes: ARD1 and NAT1 and NAT5

19. O-succinylhomoserine lyase (L-cysteine)
   L-cysteine + O-succinyl-L-homoserine ⇌ H+ + L-cystathionine + succinate  (cytoplasm)
   Genes: HSU1 or YML082W or CYS3

20. cystathionine g-lyase
   H2O + L-cystathionine → 2-oxobutanoate + ammonium + L-cysteine  (cytoplasm)
   Genes: CYS3

21. L-cysteate bisulfite-lyase (deaminating)
   H2O + L-cysteate → ammonium + H+ + pyruvate + sulphite  (cytoplasm)

Genes: UTR4, ADI1, BAT1, BAT2, ARO8, ARO9, MEU1, MDE1, MRI1, SAH1, CYS3, MHT1, SAM4, MET2, SAM2, SAM1, MET6, MET17, HSU1, YML082W, ARD1, NAT1, NAT5, YKL069W, ISU2, ISU1

Subsystem: Cysteine and methionine metabolism